One subsystem of model_Cauris2020 (icakin/Candidas), a genome-scale metabolic model of an organism or community that the file does not name: 30 reactions and 28 genes.

1. 2 H2O + NADP+ + (S)-1-Pyrroline-5-carboxylate <=> NADPH + L-Glutamate + H+, EC 1.2.1.88
   C00006_NADP+ + C03912_(S)-1-Pyrroline-5-carboxylate + 2 C00001 <-> C00005_NADPH + C00080_H+ + C00025_L-Glutamate  (cytoplasmic)
   Genes: XP_085450883.1
   KEGG R00708

2. L-Glutamate + NADP+ + H2O <=> 2-Oxoglutarate + Ammonia + NADPH + H+, EC 1.4.1.4, 1.4.1.3, 1.4.1.13
   C00025_L-Glutamate + C00006_NADP+ + C00001 <-> C00014_Ammonia + C00005_NADPH + C00026_2-Oxoglutarate + C00080_H+  (cytoplasmic)
   Genes: XP_085453432.1 or XP_085453556.1
   KEGG R00248

3. 2 L-Glutamate + NADP+ <=> L-Glutamine + 2-Oxoglutarate + NADPH + H+, EC 1.4.1.13
   2 C00025_L-Glutamate + C00006_NADP+ <-> C00005_NADPH + C00026_2-Oxoglutarate + C00064_L-Glutamine + C00080_H+  (cytoplasmic)
   Genes: XP_085453432.1
   KEGG R00114

4. L-Glutamate + NAD+ + H2O <=> 2-Oxoglutarate + Ammonia + NADH + H+, EC 1.4.1.2, 1.4.1.3, 1.4.1.14
   C00003_NAD+ + C00025_L-Glutamate + C00001 <-> C00014_Ammonia + C00026_2-Oxoglutarate + C00004_NADH + C00080_H+  (cytoplasmic)
   Genes: XP_085450770.1
   KEGG R00243

5. 2 H2O + NAD+ + (S)-1-Pyrroline-5-carboxylate <=> NADH + L-Glutamate + H+, EC 1.2.1.88
   C00003_NAD+ + C03912_(S)-1-Pyrroline-5-carboxylate + 2 C00001 <-> C00004_NADH + C00080_H+ + C00025_L-Glutamate  (cytoplasmic)
   Genes: XP_085450883.1
   KEGG R00707

6. L-Glutamine + D-Fructose 6-phosphate <=> L-Glutamate + D-Glucosamine 6-phosphate, EC 2.6.1.16
   C00064_L-Glutamine + C00085_D-Fructose 6-phosphate <-> C00352_D-Glucosamine 6-phosphate + C00025_L-Glutamate  (cytoplasmic)
   Genes: XP_085454342.1
   KEGG R00768

7. 4-Aminobutanoate + 2-Oxoglutarate <=> Succinate semialdehyde + L-Glutamate, EC 2.6.1.19
   C00026_2-Oxoglutarate + C00334_4-Aminobutanoate <-> C00232_Succinate semialdehyde + C00025_L-Glutamate  (cytoplasmic)
   Genes: XP_085453673.1 or XP_085455132.1
   KEGG R01648

8. ATP + L-Glutamate + Ammonia => ADP + Orthophosphate + L-Glutamine, EC 6.3.1.2
   C00014_Ammonia + C00002_ATP + C00025_L-Glutamate -> C00008_ADP + C00064_L-Glutamine + C00009_Orthophosphate  (cytoplasmic)
   Genes: XP_085451146.1
   KEGG R00253

9. L-Glutamine + 5-Phospho-alpha-D-ribose 1-diphosphate + H2O => 5-Phosphoribosylamine + Diphosphate + L-Glutamate, EC 2.4.2.14
   C00064_L-Glutamine + C00119_5-Phospho-alpha-D-ribose 1-diphosphate + C00001 -> C00025_L-Glutamate + C03090_5-Phosphoribosylamine + C00013_Diphosphate  (cytoplasmic)
   Genes: XP_085450394.1
   KEGG R01072

10. L-Glutamate => 4-Aminobutanoate + CO2, EC 4.1.1.15
   C00025_L-Glutamate -> C00334_4-Aminobutanoate + C00011  (cytoplasmic)
   Genes: XP_085453922.1 or XP_085454568.1
   KEGG R00261

11. 4-Aminobutanoate + Pyruvate <=> Succinate semialdehyde + L-Alanine, EC 2.6.1.96
   C00334_4-Aminobutanoate + C00022_Pyruvate <-> C00232_Succinate semialdehyde + C00041_L-Alanine  (cytoplasmic)
   KEGG R10178

12. L-Alanine + Glyoxylate <=> Pyruvate + Glycine, EC 2.6.1.44
   C00048_Glyoxylate + C00041_L-Alanine <-> C00037_Glycine + C00022_Pyruvate  (cytoplasmic)
   KEGG R00369

13. Succinate semialdehyde + NADP+ + H2O => Succinate + NADPH + H+, EC 1.2.1.79, 1.2.1.16
   C00232_Succinate semialdehyde + C00006_NADP+ + C00001 -> C00005_NADPH + C00042_Succinate + C00080_H+  (cytoplasmic)
   Genes: XP_085451243.1 or XP_085454443.1
   KEGG R00714

14. Succinate semialdehyde + NAD+ + H2O => Succinate + NADH + H+, EC 1.2.1.24, 1.2.1.16
   C00232_Succinate semialdehyde + C00003_NAD+ + C00001 -> C00004_NADH + C00042_Succinate + C00080_H+  (cytoplasmic)
   Genes: XP_085451243.1 or XP_085454443.1
   KEGG R00713

15. N-Acetylaspartylglutamylglutamate + H2O <=> N-Acetylaspartylglutamate + L-Glutamate, EC 3.4.17.21
   C20776_N-Acetylaspartylglutamylglutamate + C00001 <-> C00025_L-Glutamate + C12270_N-Acetylaspartylglutamate  (cytoplasmic)
   Genes: XP_085450673.1 or XP_085451111.1 or XP_085453864.1
   KEGG R10688

16. N-Acetylaspartylglutamate + H2O <=> N-Acetyl-L-aspartate + L-Glutamate, EC 3.4.17.21
   C12270_N-Acetylaspartylglutamate + C00001 <-> C00025_L-Glutamate + C01042_N-Acetyl-L-aspartate  (cytoplasmic)
   Genes: XP_085450673.1 or XP_085451111.1 or XP_085453864.1
   KEGG R10687

17. L-Aspartate + 2-Oxoglutarate <=> Oxaloacetate + L-Glutamate, EC 2.6.1.1
   C00049_L-Aspartate + C00026_2-Oxoglutarate <-> C00036_Oxaloacetate + C00025_L-Glutamate  (cytoplasmic)
   KEGG R00355

18. 2-Oxosuccinamate + H2O <=> Oxaloacetate + Ammonia, EC 3.1.2.21, 3.1.2.14
   C02362_2-Oxosuccinamate + C00001 <-> C00014_Ammonia + C00036_Oxaloacetate  (cytoplasmic)
   Genes: XP_085454262.1
   KEGG R00348

19. ATP + L-Aspartate + Ammonia => AMP + Diphosphate + L-Asparagine, EC 6.3.1.1, 6.3.5.4
   C00049_L-Aspartate + C00014_Ammonia + C00002_ATP -> C00152_L-Asparagine + C00020_AMP + C00013_Diphosphate  (cytoplasmic)
   Genes: XP_085450528.1 or XP_085455679.1
   KEGG R00483

20. N6-(1,2-Dicarboxyethyl)-AMP <=> Fumarate + AMP, EC 4.3.2.2
   C03794_N6-(1,2-Dicarboxyethyl)-AMP <-> C00020_AMP + C00122_Fumarate  (cytoplasmic)
   Genes: XP_085453613.1
   KEGG R01083

21. N-(L-Arginino)succinate <=> Fumarate + L-Arginine, EC 4.3.2.1
   C03406_N-(L-Arginino)succinate <-> C00062_L-Arginine + C00122_Fumarate  (cytoplasmic)
   Genes: XP_085452266.1
   KEGG R01086

22. L-Asparagine + H2O => L-Aspartate + Ammonia, EC 3.5.5.4, 3.5.1.1, 3.5.1.38
   C00152_L-Asparagine + C00001 -> C00049_L-Aspartate + C00014_Ammonia  (cytoplasmic)
   Genes: XP_085454470.1
   KEGG R00485

23. ATP + L-Citrulline + L-Aspartate => AMP + Diphosphate + N-(L-Arginino)succinate, EC 6.3.4.5
   C00049_L-Aspartate + C00002_ATP + C00327_L-Citrulline -> C00020_AMP + C03406_N-(L-Arginino)succinate + C00013_Diphosphate  (cytoplasmic)
   Genes: XP_085453503.1
   KEGG R01954

24. Carbamoyl phosphate + L-Aspartate => Orthophosphate + N-Carbamoyl-L-aspartate, EC 2.1.3.2
   C00049_L-Aspartate + C00169_Carbamoyl phosphate -> C00438_N-Carbamoyl-L-aspartate + C00009_Orthophosphate  (cytoplasmic)
   Genes: XP_085452227.1
   KEGG R01397

25. GTP + IMP + L-Aspartate => GDP + Orthophosphate + N6-(1,2-Dicarboxyethyl)-AMP, EC 6.3.4.4
   C00049_L-Aspartate + C00044_GTP + C00130_IMP -> C03794_N6-(1,2-Dicarboxyethyl)-AMP + C00035_GDP + C00009_Orthophosphate  (cytoplasmic)
   Genes: XP_085450799.1
   KEGG R01135

26. ATP + L-Aspartate + L-Glutamine + H2O => AMP + Diphosphate + L-Asparagine + L-Glutamate, EC 6.3.5.4
   C00049_L-Aspartate + C00002_ATP + C00064_L-Glutamine + C00001 -> C00152_L-Asparagine + C00020_AMP + C00025_L-Glutamate + C00013_Diphosphate  (cytoplasmic)
   Genes: XP_085450528.1 or XP_085455679.1
   KEGG R00578

27. L-Glutamine + H2O => L-Glutamate + Ammonia, EC 4.3.3.6, 6.3.5.13, 1.4.1.14, 1.4.1.13, 6.3.4.2, 4.3.2.10, 1.4.7.1, 3.5.1.38, 6.3.5.2, 6.3.5.4
   C00064_L-Glutamine + C00001 -> C00014_Ammonia + C00025_L-Glutamate  (cytoplasmic)
   Genes: XP_085450568.1 or XP_085451802.1 or XP_085452227.1
   KEGG R00256

28. L-Glutamine + H2O => L-Glutamate + Ammonia, EC 6.3.4.2, 4.3.2.10, 6.3.5.5
   C00001 + C00064_L-Glutamine -> C00025_L-Glutamate + C00014_Ammonia  (mitochondria)
   Genes: XP_085450568.1 or XP_085451802.1 or XP_085452227.1
   KEGG R00256

29. L-Alanine + 2-Oxoglutarate <=> Pyruvate + L-Glutamate, EC 2.6.1.2
   C00041_L-Alanine + C00026_2-Oxoglutarate <-> C00025_L-Glutamate + C00022_Pyruvate  (mitochondria)
   Genes: XP_085454040.1
   KEGG R00258

30. L-Aspartate + 2-Oxoglutarate <=> Oxaloacetate + L-Glutamate, EC 2.6.1.1
   C00049_L-Aspartate + C00026_2-Oxoglutarate <-> C00025_L-Glutamate + C00036_Oxaloacetate  (mitochondria)
   KEGG R00355

Subsystem: Alanine, aspartate and glutamate metabolism